L-serine degradation in an organism or community that the file does not name
Subsystem of ec042 (PaulineGHG/aucomana), a genome-scale metabolic model of an organism or community that the file does not name. It holds 3 reactions and 3 genes.

1. L-serine deaminase 1 (RXN-15125)
   L-serine -> H2O + 2-aminoprop-2-enoate  (cytosol)
   Genes: (EC042_3404) or (EC042_1979) or (EC042_2995)

2. RXN-15124
   2-aminoprop-2-enoate -> 2-iminopropanoate  (cytosol)

3. RXN-15127
   2-iminopropanoate + H2O -> pyruvate + ammonium  (cytosol)